Cardiolipin Biosynthesis CL(18:1(9Z)/18:1(9Z)/20:3(11Z,14Z,17Z)/20:3(11Z,14Z,17Z)) (SMP0214688)

Organism: Homo sapiens
Category: Metabolite Pathway / Metabolic

Summary:
Cardiolipin (CL) is an important component of the inner mitochondrial membrane where it constitutes about 20% of the total lipid composition. It is essential for the optimal function of numerous enzymes that are involved in mitochondrial energy metabolism (Wikipedia). Cardiolipin biosynthesis occurs mainly in the mitochondria, but there also exists an alternative synthesis route for CDP-diacylglycerol that takes place in the endoplasmic reticulum. This second route may supplement this pathway. All membrane-localized enzymes are coloured dark green in the image. First, dihydroxyacetone phosphate (or glycerone phosphate) from glycolysis is used by the cytosolic enzyme glycerol-3-phosphate dehydrogenase [NAD(+)] to synthesize sn-glycerol 3-phosphate. Second, the mitochondrial outer membrane enzyme glycerol-3-phosphate acyltransferase esterifies an acyl-group to the sn-1 position of sn-glycerol 3-phosphate to form 1-acyl-sn-glycerol 3-phosphate (lysophosphatidic acid or LPA). Third, the enzyme 1-acyl-sn-glycerol-3-phosphate acyltransferase converts LPA into phosphatidic acid (PA or 1,2-diacyl-sn-glycerol 3-phosphate) by esterifying an acyl-group to the sn-2 position of the glycerol backbone. PA is then transferred to the inner mitochondrial membrane to continue cardiolipin synthesis. Fourth, magnesium-dependent phosphatidate cytidylyltransferase catalyzes the conversion of PA into CDP-diacylglycerol. Fifth, CDP-diacylglycerol--glycerol-3-phosphate 3-phosphatidyltransferase synthesizes phosphatidylglycerophosphate (PGP). Sixth, phosphatidylglycerophosphatase and protein-tyrosine phosphatase dephosphorylates PGP to form phosphatidylglycerol (PG). Last, cardiolipin synthase catalyzes the synthesis of cardiolipin by transferring a phosphatidyl group from a second CDP-diacylglycerol to PG. It requires a divalent metal cation cofactor.

Proteins:
Glycerol-3-phosphate dehydrogenase [NAD(+)], cytoplasmic (GPD1, P21695); 1-Acyl-sn-glycerol-3-phosphate acyltransferase epsilon (AGPAT5, Q9NUQ2); Phosphatidate cytidylyltransferase 2 (CDS2, O95674); CDP-diacylglycerol--glycerol-3-phosphate 3-phosphatidyltransferase, mitochondrial (PGS1, Q32NB8); Phosphatidylglycerophosphatase and protein-tyrosine phosphatase 1 (PTPMT1, Q8WUK0); Cardiolipin synthase (CRLS1, Q9UJA2); Glycerol-3-phosphate acyltransferase

Genes in the diagram:
GPAM

Metabolites:
CDP-DG(18:1(9Z)/18:1(9Z)); Coenzyme A; Cytidine monophosphate; Cytidine triphosphate; Dihydroxyacetone phosphate; Glycerol 3-phosphate; Hydrogen Ion; LysoPA(18:1(9Z)/0:0); NAD; NADH; Oleoyl-CoA; PA(18:1(9Z)/18:1(9Z)); PG(16:0/16:0); PGP(18:1(9Z)/18:1(9Z)); Phosphate; Pyrophosphate; Water

Reactions among these elements:
1. Dihydroxyacetone phosphate + NADH => Glycerol 3-phosphate + NAD; catalysed by Glycerol-3-phosphate dehydrogenase [NAD(+)], cytoplasmic (GPD1)
2. Oleoyl-CoA + Glycerol 3-phosphate => Coenzyme A + LysoPA(18:1(9Z)/0:0); catalysed by Glycerol-3-phosphate acyltransferase (GPAM), glycerol-3-phosphate acyltransferase
3. LysoPA(18:1(9Z)/0:0) + Oleoyl-CoA => PA(18:1(9Z)/18:1(9Z)) + Coenzyme A; catalysed by 1-Acyl-sn-glycerol-3-phosphate acyltransferase epsilon (AGPAT5)
4. Cytidine triphosphate + PA(18:1(9Z)/18:1(9Z)) => Pyrophosphate + CDP-DG(18:1(9Z)/18:1(9Z)); catalysed by Phosphatidate cytidylyltransferase 2 (CDS2)
5. CDP-DG(18:1(9Z)/18:1(9Z)) + Glycerol 3-phosphate => PGP(18:1(9Z)/18:1(9Z)) + Cytidine monophosphate; catalysed by CDP-diacylglycerol--glycerol-3-phosphate 3-phosphatidyltransferase, mitochondrial (PGS1)

References:
PMID 16678169, PMID 21173190, PMID 22409430, PMID 18238778, PMID 24549054, PMID 7772607, PMID 14702039, PMID 17974005